# Microbial metabolism in diverse environments - Yersinia rochesterensis (part 1 of 2)
KEGG pathway ykr01120
Organism: Yersinia rochesterensis (Prokaryotes > Bacteria > Enterobacteria > Yersinia)
The steps and any description are KEGG's general ones. This genome's genes are matched to them by orthology.
Class: Pathway map

Pentose phosphate pathway (Pentose phosphate cycle) (module M00004, complete in this genome)
Step 1: beta-D-Glucose 6-phosphate <=> D-Glucono-1,5-lactone 6-phosphate. beta-D-Glucose 6-phosphate + NADP+ <=> D-Glucono-1,5-lactone 6-phosphate + NADPH + H+ (R02736, EC 1.1.1.363, 1.1.1.49). Catalysed by glucose-6-phosphate 1-dehydrogenase: zwf (CH54_612). Alternatively: beta-D-Glucose 6-phosphate + NAD+ <=> D-Glucono-1,5-lactone 6-phosphate + NADH + H+ (R10907, EC 1.1.1.363). Catalysed by glucose-6-phosphate 1-dehydrogenase: zwf.
Step 2: D-Glucono-1,5-lactone 6-phosphate <=> 6-Phospho-D-gluconate. D-Glucono-1,5-lactone 6-phosphate + H2O <=> 6-Phospho-D-gluconate (R02035, EC 3.1.1.31). Catalysed by 6-phosphogluconolactonase: CH54_1109, CH54_2997.
Step 3: 6-Phospho-D-gluconate <=> D-Ribulose 5-phosphate. 6-Phospho-D-gluconate + NADP+ <=> D-Ribulose 5-phosphate + CO2 + NADPH + H+ (R01528, EC 1.1.1.44). Catalysed by 6-phosphogluconate dehydrogenase: gnd (CH54_986). Alternatively: 6-Phospho-D-gluconate + NAD+ <=> D-Ribulose 5-phosphate + CO2 + NADH + H+ (R10221, EC 1.1.1.343). Catalysed by 6-phosphogluconate dehydrogenase: gnd.
Step 4: D-Ribulose 5-phosphate <=> D-Xylulose 5-phosphate (R01529, EC 5.1.3.1). Catalysed by ribulose-phosphate 3-epimerase: rpe (CH54_2302).
Step 5: From the product of step 3: D-Ribulose 5-phosphate <=> D-Ribose 5-phosphate. D-Ribose 5-phosphate <=> D-Ribulose 5-phosphate (R01056, EC 5.3.1.6). Catalysed by ribose 5-phosphate isomerase A: rpiA (CH54_3398).
Step 6: D-Ribose 5-phosphate + D-Xylulose 5-phosphate <=> Sedoheptulose 7-phosphate + D-Glyceraldehyde 3-phosphate. Sedoheptulose 7-phosphate + D-Glyceraldehyde 3-phosphate <=> D-Ribose 5-phosphate + D-Xylulose 5-phosphate (R01641, EC 2.2.1.1). Catalysed by transketolase: tkt (CH54_3389).
Step 7: Sedoheptulose 7-phosphate + D-Glyceraldehyde 3-phosphate <=> D-Erythrose 4-phosphate + D-Fructose 6-phosphate (R08575, EC 2.2.1.2). Catalysed by transaldolase: tal (CH54_1844).
Step 8: D-Erythrose 4-phosphate + D-Xylulose 5-phosphate <=> D-Fructose 6-phosphate + D-Glyceraldehyde 3-phosphate. D-Fructose 6-phosphate + D-Glyceraldehyde 3-phosphate <=> D-Erythrose 4-phosphate + D-Xylulose 5-phosphate (R01067, EC 2.2.1.1). Catalysed by transketolase: tkt.
Step 9: D-Fructose 6-phosphate <=> alpha-D-Glucose 6-phosphate. alpha-D-Glucose 6-phosphate <=> D-Fructose 6-phosphate (R13199, EC 5.3.1.9). Catalysed by glucose-6-phosphate isomerase: CH54_2915.
Step 10: alpha-D-Glucose 6-phosphate <=> beta-D-Glucose 6-phosphate (R02739, EC 5.1.3.15, 5.3.1.9). Catalysed by glucose-6-phosphate 1-epimerase: CH54_578; glucose-6-phosphate isomerase: CH54_2915.

Galacturonate degradation, bacteria, galacturonate => pyruvate + glyceraldehyde-3P (module M00631, complete in this genome)
Step 1: D-Galacturonate <=> D-Tagaturonate (R01983, EC 5.3.1.12). Catalysed by glucuronate isomerase: CH54_3078.
Step 2: D-Tagaturonate <=> D-Altronate. D-Altronate + NAD+ <=> D-Tagaturonate + NADH + H+ (R02555, EC 1.1.1.58). Catalysed by tagaturonate reductase: CH54_3079.
Step 3: D-Altronate <=> 2-Dehydro-3-deoxy-D-gluconate. D-Altronate <=> 2-Dehydro-3-deoxy-D-gluconate + H2O (R01540, EC 4.2.1.7). Catalysed by altronate hydrolase: CH54_3080.
Step 4: 2-Dehydro-3-deoxy-D-gluconate <=> 2-Dehydro-3-deoxy-6-phospho-D-gluconate. ATP + 2-Dehydro-3-deoxy-D-gluconate <=> ADP + 2-Dehydro-3-deoxy-6-phospho-D-gluconate (R01541, EC 2.7.1.45). Catalysed by 2-dehydro-3-deoxygluconokinase: CH54_2399.
Step 5: 2-Dehydro-3-deoxy-6-phospho-D-gluconate <=> Pyruvate + D-Glyceraldehyde 3-phosphate. 2-Dehydro-3-deoxy-6-phospho-D-gluconate <=> D-Glyceraldehyde 3-phosphate + Pyruvate (R05605, EC 4.1.2.14). Catalysed by 2-dehydro-3-deoxyphosphogluconate aldolase / (4S)-4-hydroxy-2-oxoglutarate aldolase: eda (CH54_611).

Assimilatory sulfate reduction, sulfate => H2S (module M00176, complete in this genome)
Step 1: Sulfate <=> Adenylyl sulfate. ATP + Sulfate <=> Diphosphate + Adenylyl sulfate (R00529, EC 2.7.7.4). Catalysed by sulfate adenylyltransferase subunit 1: cysN (CH54_1693); sulfate adenylyltransferase subunit 2: cysD (CH54_1694).
Step 2: Adenylyl sulfate <=> 3'-Phosphoadenylyl sulfate. ATP + Adenylyl sulfate <=> ADP + 3'-Phosphoadenylyl sulfate (R00509, EC 2.7.1.25). Catalysed by adenylylsulfate kinase: cysC (CH54_1692).
Step 3: 3'-Phosphoadenylyl sulfate <=> Sulfite. Thioredoxin + 3'-Phosphoadenylyl sulfate <=> Thioredoxin disulfide + Sulfite + Adenosine 3',5'-bisphosphate (R02021, EC 1.8.4.8). Catalysed by phosphoadenosine phosphosulfate reductase: cysH (CH54_1697).
Step 4: Sulfite <=> Hydrogen sulfide. Hydrogen sulfide + 3 NADP+ + 3 H2O <=> Sulfite + 3 NADPH + 3 H+ (R00858, EC 1.8.1.2). Catalysed by sulfite reductase (NADPH) flavoprotein alpha-component: CH54_1699; sulfite reductase (NADPH) hemoprotein beta-component: cysI (CH54_1698).

Dissimilatory nitrate reduction, nitrate => ammonia (module M00530, complete in this genome)
Step 1: Nitrate => Nitrite. Nitrite + Acceptor + H2O <=> Nitrate + Reduced acceptor (R00798, EC 1.7.99.-). Catalysed by nitrate reductase (cytochrome): napA (CH54_1323); nitrate reductase (cytochrome), electron transfer subunit: CH54_1322. Alternatively: 2 Ferrocytochrome + Nitrate <=> 2 Ferricytochrome + Nitrite + H2O (R03071, EC 1.9.6.1). Catalysed by nitrate reductase (cytochrome): napA.
Step 2: Nitrite <=> Ammonia. Ammonia + 3 NAD+ + 2 H2O <=> Nitrite + 3 NADH + 3 H+ (R00787, EC 1.7.1.15). Catalysed by nitrite reductase (NADH) large subunit: nirB (CH54_2296); nitrite reductase (NADH) small subunit: nirD (CH54_2297). Alternatively: Ammonia + 2 H2O + 6 Ferricytochrome c <=> Nitrite + 6 Ferrocytochrome c + 6 H+ (R05712, EC 1.7.2.2). Catalysed by nitrite reductase (cytochrome c-552): CH54_37.

Phosphate acetyltransferase-acetate kinase pathway, acetyl-CoA => acetate (module M00579, complete in this genome)
Step 1: Acetyl-CoA <=> Acetyl phosphate. Acetyl-CoA + Orthophosphate <=> CoA + Acetyl phosphate (R00230, EC 2.3.1.8). Catalysed by phosphate acetyltransferase: pta (CH54_3913).
Step 2: Acetyl phosphate <=> Acetate. ATP + Acetate <=> ADP + Acetyl phosphate (R00315, EC 2.7.2.1). Catalysed by acetate kinase: ackA (CH54_3914).

CAM (Crassulacean acid metabolism), dark (module M00168, complete in this genome)
Step 1: Phosphoenolpyruvate + CO2 <=> Oxaloacetate. Orthophosphate + Oxaloacetate <=> H2O + Phosphoenolpyruvate + CO2 (R00345, EC 4.1.1.31). Catalysed by phosphoenolpyruvate carboxylase: CH54_2695.
Step 2: Oxaloacetate <=> (S)-Malate. (S)-Malate + NAD+ <=> Oxaloacetate + NADH + H+ (R00342, EC 1.1.1.37). Catalysed by malate dehydrogenase: mdh (CH54_2000).

Reductive pentose phosphate cycle (Calvin cycle) (module M00165, partly present)
Step 1: CO2 + D-Ribulose 1,5-bisphosphate <=> 3-Phospho-D-glycerate. Reaction R00024. No gene is listed for this step.
Step 2: 3-Phospho-D-glycerate <=> 3-Phospho-D-glyceroyl phosphate. ATP + 3-Phospho-D-glycerate <=> ADP + 3-Phospho-D-glyceroyl phosphate (R01512, EC 2.7.2.3). Catalysed by phosphoglycerate kinase: CH54_3391.
Step 3: 3-Phospho-D-glyceroyl phosphate <=> D-Glyceraldehyde 3-phosphate. D-Glyceraldehyde 3-phosphate + Orthophosphate + NAD+ <=> 3-Phospho-D-glyceroyl phosphate + NADH + H+ (R01061, EC 1.2.1.12). Catalysed by glyceraldehyde 3-phosphate dehydrogenase (phosphorylating): gap (CH54_127), gap (CH54_577).
Step 4: D-Glyceraldehyde 3-phosphate <=> Glycerone phosphate (R01015, EC 5.3.1.1). Catalysed by triosephosphate isomerase (TIM): tpiA (CH54_2674).
Step 5: D-Glyceraldehyde 3-phosphate + Glycerone phosphate <=> D-Fructose 1,6-bisphosphate. D-Fructose 1,6-bisphosphate <=> Glycerone phosphate + D-Glyceraldehyde 3-phosphate (R01068, EC 4.1.2.13). Catalysed by fructose-bisphosphate aldolase, class II: fbaA (CH54_3392).
Step 6: D-Fructose 1,6-bisphosphate <=> D-Fructose 6-phosphate. D-Fructose 1,6-bisphosphate + H2O <=> D-Fructose 6-phosphate + Orthophosphate (R00762, EC 3.1.3.11). Catalysed by fructose-1,6-bisphosphatase II: glpX (CH54_2679); fructose-1,6-bisphosphatase I: CH54_2005.
Step 7: D-Fructose 6-phosphate + D-Glyceraldehyde 3-phosphate <=> D-Erythrose 4-phosphate + D-Xylulose 5-phosphate. Reaction R01067 (tkt), as in step 8 of module M00004.
Step 8: D-Erythrose 4-phosphate + Glycerone phosphate <=> Sedoheptulose 1,7-bisphosphate. Sedoheptulose 1,7-bisphosphate <=> Glycerone phosphate + D-Erythrose 4-phosphate (R01829, EC 4.1.2.13). Catalysed by fructose-bisphosphate aldolase, class II: fbaA.
Step 9: From the product of step 7: D-Erythrose 4-phosphate + D-Fructose 6-phosphate <=> Sedoheptulose 7-phosphate + D-Glyceraldehyde 3-phosphate. Reaction R08575 (tal), as in step 7 of module M00004.
Step 10: From the product of step 8: Sedoheptulose 1,7-bisphosphate <=> Sedoheptulose 7-phosphate. Reaction R01845. No gene is listed for this step.
Step 11: Sedoheptulose 7-phosphate + D-Glyceraldehyde 3-phosphate <=> D-Ribose 5-phosphate + D-Xylulose 5-phosphate. Reaction R01641 (tkt), as in step 6 of module M00004.
Step 12: D-Ribose 5-phosphate <=> D-Ribulose 5-phosphate. Reaction R01056 (rpiA), as in step 5 of module M00004.
Step 13: From the product of step 11: D-Xylulose 5-phosphate <=> D-Ribulose 5-phosphate. Reaction R01529 (rpe), as in step 4 of module M00004.
Step 14: D-Ribulose 5-phosphate <=> D-Ribulose 1,5-bisphosphate. ATP + D-Ribulose 5-phosphate <=> ADP + D-Ribulose 1,5-bisphosphate (R01523, EC 2.7.1.19). Catalysed by phosphoribulokinase: CH54_2282.

Reductive citrate cycle (Arnon-Buchanan cycle) (module M00173, partly present)
Step 1: Acetyl-CoA <=> Pyruvate. 2 Reduced ferredoxin + Acetyl-CoA + CO2 + 2 H+ <=> 2 Oxidized ferredoxin + Pyruvate + CoA (R01196, EC 1.2.7.1). Catalysed by pyruvate-ferredoxin/flavodoxin oxidoreductase: nifJ (CH54_356). Alternatively: Pyruvate + CoA + Oxidized flavodoxin <=> Acetyl-CoA + CO2 + Reduced flavodoxin (R10866, EC 1.2.8.1). Catalysed by pyruvate-ferredoxin/flavodoxin oxidoreductase: nifJ.
Step 2: Pyruvate <=> Phosphoenolpyruvate. ATP + Pyruvate + H2O <=> AMP + Phosphoenolpyruvate + Orthophosphate (R00199, EC 2.7.9.2). Catalysed by pyruvate, water dikinase: ppsA (CH54_279).
Step 3: Phosphoenolpyruvate <=> Oxaloacetate. Reaction R00345 (CH54_2695), as in step 1 of module M00168.
Step 4: Oxaloacetate <=> (S)-Malate. Reaction R00342 (mdh), as in step 2 of module M00168.
Step 5: (S)-Malate <=> Fumarate. (S)-Malate <=> Fumarate + H2O (R01082, EC 4.2.1.2). Catalysed by fumarate hydratase, class I: CH54_1636; fumarate hydratase, class II: fumC (CH54_440).
Step 6: Fumarate <=> Succinate. Quinone + Succinate <=> Hydroquinone + Fumarate (R02164, EC 1.3.5.1). Catalysed by succinate dehydrogenase flavoprotein subunit: sdhA (CH54_1149); succinate dehydrogenase iron-sulfur subunit: CH54_1148; succinate dehydrogenase cytochrome b subunit: sdhC (CH54_1151); succinate dehydrogenase membrane anchor subunit: sdhD (CH54_1150); succinate dehydrogenase flavoprotein subunit: frdA (CH54_2053); succinate dehydrogenase iron-sulfur subunit: CH54_2054; succinate dehydrogenase subunit C: CH54_2055; succinate dehydrogenase subunit D: CH54_2056.
Step 7: Succinate <=> Succinyl-CoA. ATP + Succinate + CoA <=> ADP + Orthophosphate + Succinyl-CoA (R00405, EC 6.2.1.5). Catalysed by succinyl-CoA synthetase alpha subunit: sucD (CH54_1144); succinyl-CoA synthetase beta subunit: sucC (CH54_1145).
Step 8: Succinyl-CoA <=> 2-Oxoglutarate. Reaction R01197. No gene is listed for this step.
Step 9: 2-Oxoglutarate <=> Isocitrate. Isocitrate + NADP+ <=> 2-Oxoglutarate + CO2 + NADPH + H+ (R00267, EC 1.1.1.42). Catalysed by isocitrate dehydrogenase: icd (CH54_119).
Step 10: Isocitrate <=> cis-Aconitate. Isocitrate <=> cis-Aconitate + H2O (R01900, EC 4.2.1.3). Catalysed by aconitate hydratase: acnA (CH54_493); aconitate hydratase 2 / 2-methylisocitrate dehydratase: acnB (CH54_1750).
Step 11: cis-Aconitate <=> Citrate. Citrate <=> cis-Aconitate + H2O (R01325, EC 4.2.1.3). Catalysed by aconitate hydratase: acnA; aconitate hydratase 2 / 2-methylisocitrate dehydratase: acnB.
Step 12: Citrate <=> (3S)-Citryl-CoA. Reaction R01322. No gene is listed for this step.
Step 13: (3S)-Citryl-CoA <=> Oxaloacetate + Acetyl-CoA. Reaction R00354. No gene is listed for this step.

Further reactions
  Acetyl-CoA <=> Malonyl-CoA. ATP + Acetyl-CoA + HCO3- <=> ADP + Orthophosphate + Malonyl-CoA (R00742, EC 6.4.1.2). Catalysed by acetyl-CoA carboxylase, biotin carboxylase subunit: accC (CH54_2963); acetyl-CoA carboxylase carboxyl transferase subunit alpha: accA (CH54_3536); acetyl-CoA carboxylase carboxyl transferase subunit beta: accD (CH54_3893); acetyl-CoA carboxylase biotin carboxyl carrier protein: accB (CH54_2964).
  3-Hydroxypropionyl-CoA <=> Propenoyl-CoA. 3-Hydroxypropionyl-CoA <=> Propenoyl-CoA + H2O (R03045, EC 4.2.1.17). Catalysed by 3-hydroxyacyl-CoA dehydrogenase / enoyl-CoA hydratase / 3-hydroxybutyryl-CoA epimerase: fadJ (CH54_3859); 3-hydroxyacyl-CoA dehydrogenase / enoyl-CoA hydratase / 3-hydroxybutyryl-CoA epimerase / enoyl-CoA isomerase: fadB (CH54_2852).
  Propenoyl-CoA <=> Propanoyl-CoA. Propanoyl-CoA + NADP+ <=> Propenoyl-CoA + NADPH + H+ (R00919, EC 1.3.1.-). Catalysed by acrylyl-CoA reductase (NADPH): CH54_2968.
  Crotonoyl-CoA <=> (S)-3-Hydroxybutanoyl-CoA. (S)-3-Hydroxybutanoyl-CoA <=> Crotonoyl-CoA + H2O (R03026, EC 4.2.1.17). Catalysed by 3-hydroxyacyl-CoA dehydrogenase / enoyl-CoA hydratase / 3-hydroxybutyryl-CoA epimerase: fadJ; 3-hydroxyacyl-CoA dehydrogenase / enoyl-CoA hydratase / 3-hydroxybutyryl-CoA epimerase / enoyl-CoA isomerase: fadB.
  (S)-3-Hydroxybutanoyl-CoA <=> Acetoacetyl-CoA. (S)-3-Hydroxybutanoyl-CoA + NAD+ <=> Acetoacetyl-CoA + NADH + H+ (R01975, EC 1.1.1.35). Catalysed by 3-hydroxyacyl-CoA dehydrogenase / enoyl-CoA hydratase / 3-hydroxybutyryl-CoA epimerase: fadJ; 3-hydroxyacyl-CoA dehydrogenase / enoyl-CoA hydratase / 3-hydroxybutyryl-CoA epimerase / enoyl-CoA isomerase: fadB.
  Acetoacetyl-CoA <=> Acetyl-CoA. 2 Acetyl-CoA <=> CoA + Acetoacetyl-CoA (R00238, EC 2.3.1.16). Catalysed by acetyl-CoA acyltransferase: fadA (CH54_2851), fadI (CH54_3858).
  2-Hydroxymuconate <=> gamma-Oxalocrotonate (R03966, EC 5.3.2.6). Catalysed by 4-oxalocrotonate tautomerase: dmpI (CH54_2398).
  Acetaldehyde <=> Acetyl-CoA. Acetaldehyde + CoA + NAD+ <=> Acetyl-CoA + NADH + H+ (R00228, EC 1.2.1.10). Catalysed by acetaldehyde dehydrogenase / alcohol dehydrogenase: CH54_551.
  2-Hydroxy-5-methyl-cis,cis-muconate <=> 2-Oxo-5-methyl-cis-muconate (R05389, EC 5.3.2.6). Catalysed by 4-oxalocrotonate tautomerase: dmpI.
  Oxaloacetate + Acetyl-CoA <=> Citrate. Citrate + CoA <=> Acetyl-CoA + H2O + Oxaloacetate (R00351, EC 2.3.3.1). Catalysed by citrate synthase: gltA (CH54_1152).
  Isocitrate <=> Oxalosuccinate. Isocitrate + NADP+ <=> Oxalosuccinate + NADPH + H+ (R01899, EC 1.1.1.42). Catalysed by isocitrate dehydrogenase: icd.
  Oxalosuccinate <=> 2-Oxoglutarate. Oxalosuccinate <=> 2-Oxoglutarate + CO2 (R00268, EC 1.1.1.42). Catalysed by isocitrate dehydrogenase: icd.
  2-Oxoglutarate <=> L-Glutamate. L-Glutamate + NADP+ + H2O <=> 2-Oxoglutarate + Ammonia + NADPH + H+ (R00248, EC 1.4.1.13, 1.4.1.4). Catalysed by glutamate dehydrogenase (NADP+): CH54_2387; glutamate synthase (NADPH) large chain: CH54_3035; glutamate synthase (NADPH) small chain: CH54_3034.
  5-Oxopentanoate <=> Glutarate. 5-Oxopentanoate + NAD+ + H2O <=> Glutarate + NADH + H+ (R02401, EC 1.2.1.20). Catalysed by succinate-semialdehyde dehydrogenase / glutarate-semialdehyde dehydrogenase: CH54_2982.
  L-Lysine <=> D-Lysine (R00460, EC 5.1.1.10). Catalysed by amino-acid racemase: CH54_3871.
  2-Oxoadipate <=> (R)-2-Hydroxyglutarate. 2-Oxoadipate + Oxygen <=> (R)-2-Hydroxyglutarate + CO2 (R13011, EC 1.13.11.93). Catalysed by 2-oxoadipate dioxygenase/decarboxylase: CH54_4101.
  (R)-2-Hydroxyglutarate <=> 2-Oxoglutarate (R13036, EC 1.1.-.-). Catalysed by (R)-2-hydroxyglutarate dehydrogenase: CH54_281.
  Glycine <=> L-Serine. 5,10-Methylenetetrahydrofolate + Glycine + H2O <=> Tetrahydrofolate + L-Serine (R00945, EC 2.1.2.1). Catalysed by glycine hydroxymethyltransferase: CH54_1475.
  Hydroxypyruvate <=> D-Glycerate. D-Glycerate + NAD+ <=> Hydroxypyruvate + NADH + H+ (R01388, EC 1.1.1.81). Catalysed by glyoxylate/hydroxypyruvate/2-ketogluconate reductase: CH54_2481; glyoxylate/hydroxypyruvate reductase: CH54_644.
  D-Glycerate <=> 2-Phospho-D-glycerate. D-Glycerate + ATP <=> 2-Phospho-D-glycerate + ADP (R08572, EC 2.7.1.165). Catalysed by glycerate 2-kinase: CH54_2077.
  2-Phospho-D-glycerate <=> Phosphoenolpyruvate. 2-Phospho-D-glycerate <=> Phosphoenolpyruvate + H2O (R00658, EC 4.2.1.11). Catalysed by enolase 1/2/3: eno (CH54_1707).
  5-Carboxy-2-pentenoyl-CoA <=> (3S)-3-Hydroxyadipyl-CoA. 5-Carboxy-2-pentenoyl-CoA + H2O <=> (3S)-3-Hydroxyadipyl-CoA (R06942, EC 4.2.1.17). Catalysed by 3-hydroxyacyl-CoA dehydrogenase / enoyl-CoA hydratase / 3-hydroxybutyryl-CoA epimerase: fadJ; 3-hydroxyacyl-CoA dehydrogenase / enoyl-CoA hydratase / 3-hydroxybutyryl-CoA epimerase / enoyl-CoA isomerase: fadB.
  (3S)-3-Hydroxyadipyl-CoA <=> 3-Oxoadipyl-CoA. (3S)-3-Hydroxyadipyl-CoA + NAD+ <=> 3-Oxoadipyl-CoA + NADH + H+ (R06941, EC 1.1.1.35). Catalysed by 3-hydroxyacyl-CoA dehydrogenase / enoyl-CoA hydratase / 3-hydroxybutyryl-CoA epimerase: fadJ; 3-hydroxyacyl-CoA dehydrogenase / enoyl-CoA hydratase / 3-hydroxybutyryl-CoA epimerase / enoyl-CoA isomerase: fadB.
  3-Oxoadipyl-CoA <=> Succinyl-CoA. Succinyl-CoA + Acetyl-CoA <=> CoA + 3-Oxoadipyl-CoA (R00829, EC 2.3.1.16). Catalysed by acetyl-CoA acyltransferase: fadA, fadI.
  Acetate <=> Acetyl-CoA. ATP + Acetate + CoA <=> AMP + Diphosphate + Acetyl-CoA (R00235, EC 6.2.1.1). Catalysed by acetyl-CoA synthetase: acs (CH54_2204).
  CO2 <=> Formate. CO2 + Hydrogen <=> Formate (R12754, EC 1.17.98.5). Catalysed by formate dehydrogenase (hydrogenase) / hydrogen-dependent carbon dioxide reductase: CH54_1020, CH54_2070.
  Formate + Tetrahydrofolate <=> 10-Formyltetrahydrofolate. Tetrahydrofolate + Formate + ATP <=> ADP + Orthophosphate + 10-Formyltetrahydrofolate (R00943, EC 6.3.4.3). Catalysed by formate--tetrahydrofolate ligase: CH54_462.
  10-Formyltetrahydrofolate <=> 5,10-Methenyltetrahydrofolate. 5,10-Methenyltetrahydrofolate + H2O <=> 10-Formyltetrahydrofolate + H+ (R01655, EC 3.5.4.9). Catalysed by methylenetetrahydrofolate dehydrogenase (NADP+) / methenyltetrahydrofolate cyclohydrolase: CH54_3763.
  5,10-Methenyltetrahydrofolate <=> 5,10-Methylenetetrahydrofolate. 5,10-Methylenetetrahydrofolate + NADP+ <=> 5,10-Methenyltetrahydrofolate + NADPH (R01220, EC 1.5.1.5). Catalysed by methylenetetrahydrofolate dehydrogenase (NADP+) / methenyltetrahydrofolate cyclohydrolase: CH54_3763.
  5,10-Methylenetetrahydrofolate <=> 5-Methyltetrahydrofolate. 5-Methyltetrahydrofolate + NAD+ <=> 5,10-Methylenetetrahydrofolate + NADH + H+ (R07168, EC 1.5.1.54). Catalysed by methylenetetrahydrofolate reductase (NADH): metF (CH54_2694).
  (2R)-3-Sulfolactate <=> 3-Sulfopyruvate. (2R)-3-Sulfolactate + NAD+ <=> 3-Sulfopyruvate + NADH + H+ (R07136, EC 1.1.1.37). Catalysed by malate dehydrogenase: mdh.
  L-Aspartate <=> 4-Phospho-L-aspartate. ATP + L-Aspartate <=> ADP + 4-Phospho-L-aspartate (R00480, EC 2.7.2.4). Catalysed by aspartate kinase: CH54_2913; bifunctional aspartokinase / homoserine dehydrogenase 1: CH54_1848; bifunctional aspartokinase / homoserine dehydrogenase 2: CH54_2693.
  4-Phospho-L-aspartate <=> L-Aspartate 4-semialdehyde. L-Aspartate 4-semialdehyde + Orthophosphate + NADP+ <=> 4-Phospho-L-aspartate + NADPH + H+ (R02291, EC 1.2.1.11). Catalysed by aspartate-semialdehyde dehydrogenase: asd (CH54_2356).
  Ascorbate <=> L-Ascorbate 6-phosphate. Protein N(pi)-phospho-L-histidine + Ascorbate <=> Protein histidine + L-Ascorbate 6-phosphate (R07671, EC 2.7.1.194). Catalysed by ascorbate PTS system EIIA or EIIAB component: CH54_3911; ascorbate PTS system EIIB component: CH54_3910; ascorbate PTS system EIIC component: CH54_3909.
  L-Ribulose 5-phosphate <=> D-Xylulose 5-phosphate (R05850, EC 5.1.3.4). Catalysed by L-ribulose-5-phosphate 4-epimerase: araD (CH54_483).
  3-Oxopropanoate <=> Acetyl-CoA. 3-Oxopropanoate + CoA + NAD+ <=> Acetyl-CoA + CO2 + NADH + H+ (R00705, EC 1.2.1.18, 1.2.1.27). Catalysed by malonate-semialdehyde dehydrogenase (acetylating) / methylmalonate-semialdehyde dehydrogenase: mmsA (CH54_2370).
  3-Oxopropanoate <=> Acetyl-CoA. 3-Oxopropanoate + CoA + NADP+ <=> Acetyl-CoA + CO2 + NADPH + H+ (R00706, EC 1.2.1.18). Catalysed by malonate-semialdehyde dehydrogenase (acetylating) / methylmalonate-semialdehyde dehydrogenase: mmsA.
  D-Fructose 6-phosphate <=> D-Fructose 1,6-bisphosphate. ATP + D-Fructose 6-phosphate <=> ADP + D-Fructose 1,6-bisphosphate (R00756, EC 2.7.1.11). Catalysed by 6-phosphofructokinase 1: pfkA (CH54_2671).
  6-Phospho-D-gluconate <=> 2-Dehydro-3-deoxy-6-phospho-D-gluconate. 6-Phospho-D-gluconate <=> 2-Dehydro-3-deoxy-6-phospho-D-gluconate + H2O (R02036, EC 4.2.1.12). Catalysed by phosphogluconate dehydratase: edd (CH54_3947).
  Oxaloacetate <=> Phosphoenolpyruvate. ATP + Oxaloacetate <=> ADP + Phosphoenolpyruvate + CO2 (R00341, EC 4.1.1.49). Catalysed by phosphoenolpyruvate carboxykinase (ATP): pckA (CH54_2318).
  (S)-Malate <=> Pyruvate + CO2. (S)-Malate + NADP+ <=> Pyruvate + CO2 + NADPH + H+ (R00216, EC 1.1.1.40). Catalysed by malate dehydrogenase (oxaloacetate-decarboxylating)(NADP+): CH54_1317.
  (Z)-But-2-ene-1,2,3-tricarboxylate <=> (2S,3R)-3-Hydroxybutane-1,2,3-tricarboxylate. (2S,3R)-3-Hydroxybutane-1,2,3-tricarboxylate <=> (Z)-But-2-ene-1,2,3-tricarboxylate + H2O (R04425, EC 4.2.1.99). Catalysed by aconitate hydratase 2 / 2-methylisocitrate dehydratase: acnB; aconitate hydratase A / 2-methylisocitrate dehydratase: acnA.
  Glycolate <=> Glyoxylate. Glycolate + NADP+ <=> Glyoxylate + NADPH + H+ (R00465, EC 1.1.1.79). Catalysed by glyoxylate/hydroxypyruvate/2-ketogluconate reductase: CH54_2481; glyoxylate/hydroxypyruvate reductase: CH54_644.
  (S)-Malate <=> Glyoxylate. (S)-Malate + CoA <=> Acetyl-CoA + H2O + Glyoxylate (R00472, EC 2.3.3.9). Catalysed by malate synthase: aceB (CH54_2905).
  Pyruvate <=> Phosphoenolpyruvate. ATP + Pyruvate <=> ADP + Phosphoenolpyruvate (R00200, EC 2.7.1.40). Catalysed by pyruvate kinase: pyk (CH54_291), pyk (CH54_614).
  Pyruvate <=> Acetyl-CoA. Pyruvate + CoA + NAD+ <=> Acetyl-CoA + CO2 + NADH + H+ (R00209, EC 1.2.1.104). Catalysed by pyruvate dehydrogenase E1 component: aceE (CH54_1756); dihydrolipoyl dehydrogenase: lpdA (CH54_1754), CH54_2708; pyruvate dehydrogenase E2 component (dihydrolipoyllysine-residue acetyltransferase): aceF (CH54_1755).
  Pyruvate <=> Acetyl-CoA. Acetyl-CoA + Formate <=> CoA + Pyruvate (R00212, EC 2.3.1.54). Catalysed by formate C-acetyltransferase: pflB (CH54_4087).
  Succinate semialdehyde <=> Succinate. Succinate semialdehyde + NAD+ + H2O <=> Succinate + NADH + H+ (R00713, EC 1.2.1.16). Catalysed by succinate-semialdehyde dehydrogenase / glutarate-semialdehyde dehydrogenase: CH54_2982.
  Succinate semialdehyde <=> Succinate. Succinate semialdehyde + NADP+ + H2O <=> Succinate + NADPH + H+ (R00714, EC 1.2.1.16, 1.2.1.79). Catalysed by succinate-semialdehyde dehydrogenase / glutarate-semialdehyde dehydrogenase: CH54_2982.
  L-Glutamate <=> L-Glutamine. 2 L-Glutamate + NADP+ <=> L-Glutamine + 2-Oxoglutarate + NADPH + H+ (R00114, EC 1.4.1.13). Catalysed by glutamate synthase (NADPH) large chain: CH54_3035; glutamate synthase (NADPH) small chain: CH54_3034.
  2-Oxoglutarate <=> Succinyl-CoA. 2-Oxoglutarate + CoA + NAD+ <=> Succinyl-CoA + CO2 + NADH + H+ (R08549, EC 1.2.1.105). Catalysed by 2-oxoglutarate dehydrogenase E1 component: sucA (CH54_1147); dihydrolipoyl dehydrogenase: lpdA, CH54_2708; 2-oxoglutarate dehydrogenase E2 component (dihydrolipoamide succinyltransferase): sucB (CH54_1146).
  L-Glutamate <=> 4-Aminobutanoate. L-Glutamate <=> 4-Aminobutanoate + CO2 (R00261, EC 4.1.1.15). Catalysed by glutamate decarboxylase: CH54_3092.
  L-Glutamate <=> L-Glutamyl-tRNA(Glu). tRNA(Glu) + L-Glutamate + ATP <=> L-Glutamyl-tRNA(Glu) + Diphosphate + AMP (R05578, EC 6.1.1.17). Catalysed by glutamyl-tRNA synthetase: gltX (CH54_1284).
  L-Glutamyl-tRNA(Glu) <=> (S)-4-Amino-5-oxopentanoate. L-Glutamyl-tRNA(Glu) + NADPH + H+ <=> (S)-4-Amino-5-oxopentanoate + tRNA(Glu) + NADP+ (R04109, EC 1.2.1.70). Catalysed by glutamyl-tRNA reductase: hemA (CH54_656).
  (S)-4-Amino-5-oxopentanoate <=> 5-Aminolevulinate. 5-Aminolevulinate <=> (S)-4-Amino-5-oxopentanoate (R02272, EC 5.4.3.8). Catalysed by glutamate-1-semialdehyde 2,1-aminomutase: hemL (CH54_1720).
